guanosine deoxyribonucleotides de novo biosynthesis II in an organism or community that the file does not name
Subsystem of CAG-269_sp904419495 (ParkinsonLab/Chicken_microbiome), a genome-scale metabolic model of an organism or community that the file does not name. It holds 4 reactions and 1 gene.

1. Anaerobic Adenosine desoxribonucleotide-triphosphate reductase, EC 1.1.98.6
   H+ + ATP + Formate -> H2O + CO2 + dATP  (cytosol)
   Genes: k141_824_2301_184

2. Anaerobic Cytosine desoxribonucleotide-triphosphate reductase, EC 1.1.98.6
   H+ + Formate + CTP -> H2O + CO2 + dCTP  (cytosol)
   Genes: k141_824_2301_184

3. Anaerobic Guanine desoxribonucleotide-triphosphate reductase, EC 1.1.98.6
   H+ + Formate + GTP -> H2O + CO2 + dGTP  (cytosol)
   Genes: k141_824_2301_184

4. Anaerobic Uridine desoxribonucleotide-triphosphate reductase, EC 1.1.98.6
   H+ + Formate + UTP -> H2O + CO2 + dUTP  (cytosol)
   Genes: k141_824_2301_184